# Cardiolipin Biosynthesis CL(20:5(5Z,8Z,11Z,14Z,17Z)/18:0/22:6(4Z,7Z,10Z,13Z,16Z,19Z)/18:0) (SMP0319202)

Organism: Mus musculus
Category: Metabolite Pathway / Metabolic

## Description
Cardiolipin (CL) is an important component of the inner mitochondrial membrane where it constitutes about 20% of the total lipid composition. It is essential for the optimal function of numerous enzymes that are involved in mitochondrial energy metabolism (Wikipedia). Cardiolipin biosynthesis occurs mainly in the mitochondria, but there also exists an alternative synthesis route for CDP-diacylglycerol that takes place in the endoplasmic reticulum. This second route may supplement this pathway. All membrane-localized enzymes are coloured dark green in the image. First, dihydroxyacetone phosphate (or glycerone phosphate) from glycolysis is used by the cytosolic enzyme glycerol-3-phosphate dehydrogenase [NAD(+)] to synthesize sn-glycerol 3-phosphate. Second, the mitochondrial outer membrane enzyme glycerol-3-phosphate acyltransferase esterifies an acyl-group to the sn-1 position of sn-glycerol 3-phosphate to form 1-acyl-sn-glycerol 3-phosphate (lysophosphatidic acid or LPA). Third, the enzyme 1-acyl-sn-glycerol-3-phosphate acyltransferase converts LPA into phosphatidic acid (PA or 1,2-diacyl-sn-glycerol 3-phosphate) by esterifying an acyl-group to the sn-2 position of the glycerol backbone. PA is then transferred to the inner mitochondrial membrane to continue cardiolipin synthesis. Fourth, magnesium-dependent phosphatidate cytidylyltransferase catalyzes the conversion of PA into CDP-diacylglycerol. Fifth, CDP-diacylglycerol--glycerol-3-phosphate 3-phosphatidyltransferase synthesizes phosphatidylglycerophosphate (PGP). Sixth, phosphatidylglycerophosphatase and protein-tyrosine phosphatase dephosphorylates PGP to form phosphatidylglycerol (PG). Last, cardiolipin synthase catalyzes the synthesis of cardiolipin by transferring a phosphatidyl group from a second CDP-diacylglycerol to PG. It requires a divalent metal cation cofactor.

## Reactions among these elements
1. Dihydroxyacetone phosphate + NADH => Glycerol 3-phosphate + NAD; catalyst: Glycerol-3-phosphate dehydrogenase [NAD(+)], cytoplasmic (Gpd1)
2. Eicosapentaenoyl-CoA + Glycerol 3-phosphate => Coenzyme A + LysoPA(20:5(5Z,8Z,11Z,14Z,17Z)/0:0); catalyst: Glycerol-3-phosphate acyltransferase (Gpam)

## Proteins
Glycerol-3-phosphate dehydrogenase [NAD(+)], cytoplasmic (Gpd1, P13707); Glycerol-3-phosphate dehydrogenase [NAD(+)], cytoplasmic (Gpd1, Q5DTS5); 1-Acyl-sn-glycerol-3-phosphate acyltransferase epsilon (Agpat5, Q9D1E8); 1-acyl-sn-glycerol-3-phosphate acyltransferase epsilon (Agpat5, Q8CGN6); Phosphatidate cytidylyltransferase 2 (Cds2, Q99L43); Phosphatidate cytidylyltransferase 2 (Cds2, Q6NSU1); CDP-diacylglycerol--glycerol-3-phosphate 3-phosphatidyltransferase, mitochondrial (Pgs1, Q8BHF7); CDP-diacylglycerol--glycerol-3-phosphate 3-phosphatidyltransferase, mitochondrial (Pgs1, Q8R4R7); Phosphatidylglycerophosphatase and protein-tyrosine phosphatase 1 (Ptpmt1, Q66GT5); Phosphatidylglycerophosphatase and protein-tyrosine phosphatase 1 (Ptpmt1, Q9D622); Glycerol-3-phosphate acyltransferase; Cardiolipin synthase

## Genes in the diagram
Gpam, Crls1

## Metabolites
CDP-DG(22:6(4Z,7Z,10Z,13Z,16Z,19Z)/18:0); Coenzyme A; Cytidine monophosphate; Cytidine triphosphate; Dihydroxyacetone phosphate; Eicosapentaenoyl-CoA; Glycerol 3-phosphate; Hydrogen Ion; LysoPA(20:5(5Z,8Z,11Z,14Z,17Z)/0:0); NAD; NADH; PA(20:5(5Z,8Z,11Z,14Z,17Z)/18:0); PG(16:0/16:0); Phosphate; Pyrophosphate; Stearoyl-CoA; Water

## References
PMID 3027100, PMID 3755721, PMID 3015943, PMID 1721057, PMID 16682971, PMID 16141072